One subsystem of (lab-lla)-(iLLA516).seqplus (SystemsBioinformatics/cbmpy-metadraft-templates), a genome-scale metabolic model of an organism or community that the file does not name: 41 reactions and 41 genes.
The model file names no subsystems; reactions are grouped by the subsystem or pathway that their identifiers have in BiGG, VMH, KEGG or MetaCyc, so a group may be only a fragment of its pathway.

1. 4 amino 4 deoxychorismate synthase, EC 2.6.1.85
   L Glutamine + Chorismate => L Glutamate + 4 amino 4 deoxychorismate  (cytosol)
   Genes: COBRAProtein71 and COBRAProtein72

2. 4 aminobenzoate synthase, EC 4.1.3.38
   4 amino 4 deoxychorismate => 4 Aminobenzoate + Pyruvate + H  (cytosol)
   Genes: COBRAProtein71 and COBRAProtein72

3. 1 deoxy D xylulose 5 phosphate synthase, EC 2.2.1.7
   Glyceraldehyde 3 phosphate + Pyruvate + H => 1 deoxy D xylulose 5 phosphate + CO2  (cytosol)
   Genes: COBRAProtein183

4. O Phospho 4 hydroxy L threonine2 oxoglutarate aminotransferase, EC 2.6.1.52
   2 Oxo 3 hydroxy 4 phosphobutanoate + L Glutamate <=> 2 Oxoglutarate + O Phospho 4 hydroxy L threonine  (cytosol)
   Genes: COBRAProtein215

5. dihydrofolate synthase, EC 6.3.2.12, 6.3.2.17
   Dihydropteroate + ATP + L Glutamate => ADP + 7 8 Dihydrofolate + Phosphate + H  (cytosol)
   Genes: COBRAProtein224

6. dihydrofolate reductase, EC 1.5.1.3
   7 8 Dihydrofolate + H + Nicotinamide adenine dinucleotide phosphate reduced <=> NADP+ + 5 6 7 8 Tetrahydrofolate  (cytosol)
   Genes: COBRAProtein217

7. isochorismate synthase, EC 5.4.4.2
   Chorismate <=> Isochorismate  (cytosol)
   Genes: COBRAProtein105

8. nicotinamide nucleotide adenylyltransferase, EC 2.7.7.1, 2.7.7.18
   ATP + H + NMN => NAD+ + Diphosphate  (cytosol)
   Genes: COBRAProtein36 or COBRAProtein35

9. isopentenyl diphosphate D isomerase, EC 5.3.3.2
   Isopentenyl diphosphate <=> Dimethylallyl diphosphate  (cytosol)
   Genes: COBRAProtein30

10. dimethylallyltranstransferase, EC 2.5.1.1
   Isopentenyl diphosphate + Dimethylallyl diphosphate => Diphosphate + Geranyl diphosphate  (cytosol)
   Genes: COBRAProtein426

11. geranyltranstransferase, EC 2.5.1.10
   Isopentenyl diphosphate + Geranyl diphosphate => Farnesyl diphosphate + Diphosphate  (cytosol)
   Genes: COBRAProtein426

12. Undecaprenyl diphosphate synthase, EC 2.5.1, 2.5.1.31, 2.5.1.
   Farnesyl diphosphate + 8 Isopentenyl diphosphate => 8 Diphosphate + Undecaprenyl diphosphate  (cytosol)
   Genes: COBRAProtein58 and COBRAProtein57

13. 2 dehydropantoate 2 reductase, EC 1.1.1.169
   2 Dehydropantoate + H + Nicotinamide adenine dinucleotide phosphate reduced <=> NADP+ + R Pantoate  (cytosol)
   Genes: COBRAProtein264 or COBRAProtein73

14. NAD nucleosidase, EC 3.2.2.5, 3.2.2.6, 3.5.1.-
   NAD+ + H2O => ADPribose + H + Nicotinamide  (cytosol)

15. nicotinamidase reversible, EC 3.5.1.19
   H2O + Nicotinamide <=> Nicotinate + Ammonium  (cytosol)
   Genes: COBRAProtein204

16. NAD kinase, EC 2.7.1.23
   ATP + NAD+ => ADP + NADP+ + H  (cytosol)
   Genes: COBRAProtein374

17. S adenosylmethione2 demethylmenaquinone methyltransferase
   2 Demethylmenaquinone 8 + S Adenosyl L methionine => H + Menaquinone 8 + S Adenosyl L homocysteine  (cytosol)
   Genes: COBRAProtein500

18. hydroxyethylthiazole kinase, EC 2.7.1.50
   ATP + 4 Methyl 5 2 hydroxyethyl thiazole => ADP + H + 4 Methyl 5 2 phosphoethyl thiazole  (cytosol)
   Genes: COBRAProtein28

19. thiamine phosphate diphosphorylase, EC 2.5.1.3
   2 Methyl 4 amino 5 hydroxymethylpyrimidine diphosphate + 4 Methyl 5 2 phosphoethyl thiazole + H => Thiamin monophosphate + Diphosphate  (cytosol)
   Genes: COBRAProtein270

20. thiamine phosphate kinase, EC 2.7.4.16
   ATP + Thiamin monophosphate <=> ADP + Thiamine diphosphate  (cytosol)

21. glutathione disulfide reductase, EC 1.8.1.7
   H + Nicotinamide adenine dinucleotide phosphate reduced + Oxidized glutathione <=> 2 Reduced glutathione + NADP+  (cytosol)
   Genes: COBRAProtein401

22. O succinylbenzoate CoA synthase, EC 4.2.1.113
   2 Succinyl 6 hydroxy 2 4 cyclohexadiene 1 carboxylate => H2O + o Succinylbenzoate  (cytosol)
   Genes: COBRAProtein261

23. o succinylbenzoate CoA ligase, EC 6.2.1.26
   CoA + ATP + o Succinylbenzoate => AMP + Diphosphate + O Succinylbenzoyl CoA  (cytosol)
   Genes: COBRAProtein186

24. naphthoate synthase, EC 4.1.3.36
   O Succinylbenzoyl CoA => 1 4 Dihydroxy 2 naphthoate + CoA  (cytosol)
   Genes: COBRAProtein421

25. 5 amino 6 5 phosphoribosylamino uracil reductase, EC 1.1.1.193
   5 Amino 6 5 phosphoribosylamino uracil + H + Nicotinamide adenine dinucleotide phosphate reduced => NADP+ + 5 Amino 6 5 phosphoribitylamino uracil  (cytosol)
   Genes: COBRAProtein110

26. NAD synthase nh4, EC 6.3.1.5, 6.3.5.1
   ATP + Ammonium + Deamino NAD => NAD+ + Diphosphate + AMP + H  (cytosol)
   Genes: COBRAProtein44

27. 3 4 Dihydroxy 2 butanone 4 phosphate, EC 4.1.99.12
   D Ribulose 5 phosphate => 3 4 dihydroxy 2 butanone 4 phosphate + Formate + H  (cytosol)
   Genes: COBRAProtein169

28. riboflavin synthase, EC 2.5.1.78, 2.5.1.9
   3 4 dihydroxy 2 butanone 4 phosphate + 4 1 D Ribitylamino 5 aminouracil => 6 7 Dimethyl 8 1 D ribityl lumazine + 2 H2O + Phosphate  (cytosol)
   Genes: COBRAProtein407

29. riboflavin synthase, EC 2.5.1.9
   2 6 7 Dimethyl 8 1 D ribityl lumazine => 4 1 D Ribitylamino 5 aminouracil + Riboflavin  (cytosol)
   Genes: COBRAProtein354

30. flavin reductase, EC 1.5.1.30, 1.5.1.41
   Riboflavin + H + Nicotinamide adenine dinucleotide phosphate reduced => NADP+ + Reduced riboflavin  (cytosol)
   Genes: COBRAProtein376

31. riboflavin kinase, EC 2.7.1.26
   ATP + Riboflavin => ADP + H + flavin mononucleotide  (cytosol)
   Genes: COBRAProtein232

32. FMN adenylyltransferase, EC 2.7.7.2
   ATP + H + flavin mononucleotide => FAD + Diphosphate  (cytosol)
   Genes: COBRAProtein232

33. coproporphyrinogen oxidase, EC 1.3.3.3
   O2 + Coproporphyrinogen III + 2 H => Protoporphyrinogen IX + 2 CO2 + 2 H2O  (cytosol)
   Genes: COBRAProtein211

34. pantothenate kinase, EC 2.7.1.33
   ATP + R Pantothenate => ADP + D 4 Phosphopantothenate + H  (cytosol)
   Genes: COBRAProtein300

35. phosphopantothenoylcysteine decarboxylase, EC 4.1.1.36
   N R 4 Phosphopantothenoyl L cysteine + H => Pantetheine 4 phosphate + CO2  (cytosol)
   Genes: COBRAProtein330

36. pantetheine phosphate adenylyltransferase, EC 2.7.7.3
   ATP + Pantetheine 4 phosphate + H <=> Dephospho CoA + Diphosphate  (cytosol)
   Genes: COBRAProtein284

37. dephospho CoA kinase, EC 2.7.1.24
   ATP + Dephospho CoA => ADP + H + CoA  (cytosol)
   Genes: COBRAProtein303

38. GTP diphosphokinase, EC 2.7.6.5
   ATP + GTP => AMP + Guanosine 3 diphosphate 5 triphosphate + H  (cytosol)
   Genes: COBRAProtein161 or COBRAProtein160

39. hydroxymethylpyrimidine kinase ATP, EC 2.7.1.49
   ATP + 4 Amino 5 hydroxymethyl 2 methylpyrimidine => ADP + 4 Amino 2 methyl 5 phosphomethylpyrimidine + H  (cytosol)
   Genes: COBRAProtein70 or COBRAProtein69

40. phosphomethylpyrimidine kinase, EC 2.7.4.7
   ATP + 4 Amino 2 methyl 5 phosphomethylpyrimidine => ADP + 2 Methyl 4 amino 5 hydroxymethylpyrimidine diphosphate  (cytosol)
   Genes: COBRAProtein70 or COBRAProtein69

41. GTP cyclohydrolase I, EC 3.5.4.16
   H2O + GTP => Formate + H + 2 Amino 4 hydroxy 6 erythro 1 2 3 trihydroxypropyl dihydropteridine triphosphate  (cytosol)
   Genes: COBRAProtein313

Genes: COBRAProtein71, COBRAProtein72, COBRAProtein232, COBRAProtein105, COBRAProtein426, COBRAProtein36, COBRAProtein35, COBRAProtein30, COBRAProtein264, COBRAProtein73, COBRAProtein374, COBRAProtein500, COBRAProtein28, COBRAProtein303, COBRAProtein401, COBRAProtein261, COBRAProtein186, COBRAProtein110, COBRAProtein44, COBRAProtein169, COBRAProtein211, COBRAProtein407, COBRAProtein300, COBRAProtein330, COBRAProtein161, COBRAProtein160, COBRAProtein376, COBRAProtein183, COBRAProtein215, COBRAProtein70, COBRAProtein69, COBRAProtein224, COBRAProtein270, COBRAProtein421, COBRAProtein204, COBRAProtein217, COBRAProtein58, COBRAProtein57, COBRAProtein354, COBRAProtein284, COBRAProtein313

Subsystem: Cofactor and Prosthetic Group Biosynthesis